One subsystem of AGORA2 Staphylococcus aureus M1062, a genome-scale metabolic model of Staphylococcus aureus M1062, version 2.01: 7 reactions and 4 genes.

reaction | equation | compartment | EC | gene rule | PMID
5-aminosalicylic acid acetylation | 5-Aminosalicylic Acid (Mesalamine) [extracellular space] + Acetyl-CoA [cytosol] → N-Acetyl-5-Aminosalicylic Acid [extracellular space] + CoA [cytosol] | several | - | 1169262.3.2616_49.peg | -
Glycerone Phosphate Phosphohydrolase (Fostamatinib) | O2 [extracellular space] + R788 (Fostamatinib) [extracellular space] → CO2 [extracellular space] + H+ [cytosol] + phosphate [cytosol] + R406 [extracellular space] | several | - | 1169262.3.2545.peg | -
Chloramphenicol Microbiota nitroreduction | Chloramphenicol + H+ + NADPH ⇌ H2O + NADP+ + Nitrosochloramphenicol | cytosol | - | 1169262.3.2439.peg | -
Clonazepam Microbiota nitroreduction | Clonazepam + 3 H+ + 3 NADPH ⇌ 7-Aminoclonazepam + 2 H2O + 3 NADP+ | cytosol | - | 1169262.3.2439.peg | -
Cytidine Deaminase (Gemcitabine) | Gemcitabine + H2O + H+ → 2,2-Difluorodeoxyuridine + Ammonium | cytosol | - | 1169262.3.1448.peg | -
5-aminosalicylic acid acetylation | Acetyl-CoA [cytosol] + Isoniazid [extracellular space] ⇌ N-Acetylisoniazid [extracellular space] + CoA [cytosol] | several | - | 1169262.3.2616_49.peg | -
Nitrazepam Microbiota nitroreduction | 3 H+ + 3 NADPH + Nitrazepam, Benzalin, Neozepam ⇌ 7-Amino Nitrozepam + 2 H2O + 3 NADP+ | cytosol | - | 1169262.3.2439.peg | -

Genes: 1169262.3.2616_49.peg, 1169262.3.2545.peg, 1169262.3.2439.peg, 1169262.3.1448.peg

Subsystem: Drug metabolism